Bisphenol degradation in Escherichia coli (strain SMS-3-5 / SECEC)
Subsystem of Path2Models BMID000000140355, a genome-scale metabolic model of Escherichia coli (strain SMS-3-5 / SECEC). It holds 1 reaction and 1 gene.
The model assigns no subsystems; reactions are grouped by the KEGG pathway of their KEGG reaction, so a group may be only a fragment of its pathway. Arrows are two-way because the pipeline did not curate directions.

- H(+) + 4-hydroxybenzoate + hydroquinone <=> 4-Hydroxyphenyl-4-hydroxybenzoate + H2O in the intracellular. R09105 (EC 3.1.1.-), encoded by EcSMS35_0519. KEGG R09105.